Glutamate metabolism in an organism or community that the file does not name
Subsystem of C_perfringens_C36 (behzadk/ParaGEM), a genome-scale metabolic model of an organism or community that the file does not name. It holds 4 reactions and 4 genes.
The model file names no subsystems; reactions are grouped by the subsystem or pathway that their identifiers have in BiGG, VMH, KEGG or MetaCyc, so a group may be only a fragment of its pathway.

- ATP + L-Glutamate + Ammonium → ADP + L-Glutamine + H+ + Phosphate in the cytosol. Glutamine synthetase (EC 6.3.1.2), encoded by DSM11782_01775.
- L-Glutamine + H2O → L-Glutamate + Ammonium in the cytosol. Glutaminase (EC 6.3.5.5), encoded by DSM11782_00157.
- L-Glutamate + H+ → 4-Aminobutanoate + CO2 in the cytosol. Glutamate Decarboxylase (EC 4.1.1.15), encoded by DSM11782_00092.
- L-Glutamate + H2O + Nicotinamide adenine dinucleotide phosphate ⇌ 2-Oxoglutarate + H+ + Nicotinamide adenine dinucleotide phosphate - reduced + Ammonium in the cytosol. Glutamate dehydrogenase (NADP) (EC 1.4.1.4), encoded by DSM11782_00544.